iEcun (maureencarey/paradigm): Cell Envelope Biosynthesis
Organism: an organism or community that the file does not name
17 reactions.
The model file names no subsystems; reactions are grouped by the subsystem or pathway that their identifiers have in BiGG, VMH, KEGG or MetaCyc, so a group may be only a fragment of its pathway.

1. Glucosamine-1-phosphate N-acetyltransferase (G1PACT), EC 2.3.1.157, 2.3.1.4
   Acetyl-CoA + D-Glucosamine 1-phosphate => N-Acetyl-D-glucosamine 1-phosphate + CoA + H+  (cytoplasm)

2. UDP-N-acetylglucosamine diphosphorylase (UAGDP), EC 2.7.7.23
   N-Acetyl-D-glucosamine 1-phosphate + H+ + UTP => Diphosphate + UDP-N-acetyl-D-glucosamine  (cytoplasm)

3. Mannose-1-phosphate guanylyltransferase (GDP) (MAN1PT2), EC 2.7.7.22
   GDP + H+ + D-Mannose 1-phosphate => GDP-D-mannose + Phosphate  (cytoplasm)

4. UTP-glucose-1-phosphate uridylyltransferase (irreversible) (GALUi), EC 2.7.7.9, 2.7.7.64
   D-Glucose 1-phosphate + H+ + UTP => Diphosphate + UDPglucose  (cytoplasm)

5. Alpha-D-glucose cytidylyltransferase (G1PCTYT), EC 2.7.7.33
   CTP + D-Glucose 1-phosphate + H+ => CDP-glucose + Diphosphate  (cytoplasm)

6. Phosphoglucosamine mutase (PGAMT), EC 5.4.2.10
   D-Glucosamine 1-phosphate => D-Glucosamine 6-phosphate  (cytoplasm)

7. Glutamine-fructose-6-phosphate transaminase (GF6PTA), EC 2.6.1.16
   D-Fructose 6-phosphate + L-Glutamine => D-Glucosamine 6-phosphate + L-Glutamate  (cytoplasm)

8. Fatty-acid-CoA ligase (tetradecanoate transport via vectoral Co-A coupling) (FACOAL140t2ppc)
   ATP [cytoplasm] + CoA [cytoplasm] + H+ [extracellular] + Tetradecanoate (n-C14:0) [extracellular] => AMP [cytoplasm] + H+ [cytoplasm] + Diphosphate [cytoplasm] + Tetradecanoyl-CoA (n-C14:0CoA) [cytoplasm]

9. Fatty-acid-CoA ligase (tetradecenoate transport via vectoral Co-A coupling) (FACOAL141t2ppc)
   ATP [cytoplasm] + CoA [cytoplasm] + H+ [extracellular] + Tetradecenoate (n-C14:1) [extracellular] => AMP [cytoplasm] + H+ [cytoplasm] + Diphosphate [cytoplasm] + Tetradecenoyl-CoA (n-C14:1CoA) [cytoplasm]

10. Fatty-acid-CoA ligase (hexadecanoate transport via vectoral Co-A coupling) (FACOAL160t2ppc)
   ATP [cytoplasm] + CoA [cytoplasm] + H+ [extracellular] + Hexadecanoate (n-C16:0) [extracellular] => AMP [cytoplasm] + H+ [cytoplasm] + Palmitoyl-CoA (n-C16:0CoA) [cytoplasm] + Diphosphate [cytoplasm]

11. Fatty-acid-CoA ligase (octadecenoate transport via vectoral Co-A coupling) (FACOAL181t2ppc)
   ATP [cytoplasm] + CoA [cytoplasm] + H+ [extracellular] + Octadecenoate (n-C18:1) [extracellular] => AMP [cytoplasm] + H+ [cytoplasm] + Octadecenoyl-CoA (n-C18:1CoA) [cytoplasm] + Diphosphate [cytoplasm]

12. Fatty-acid-CoA ligase (hexanoate transport via vectoral Co-A coupling) (FACOAL60t2ppc)
   ATP [cytoplasm] + CoA [cytoplasm] + H+ [extracellular] + Hexanoate (n-C6:0) [extracellular] => AMP [cytoplasm] + H+ [cytoplasm] + Hexanoyl-CoA (n-C6:0CoA) [cytoplasm] + Diphosphate [cytoplasm]

13. Fatty-acid-CoA ligase (decanoate transport via vectoral Co-A coupling) (FACOAL100t2ppc)
   ATP [cytoplasm] + CoA [cytoplasm] + Decanoate (n-C10:0) [extracellular] + H+ [extracellular] => AMP [cytoplasm] + Decanoyl-CoA (n-C10:0CoA) [cytoplasm] + H+ [cytoplasm] + Diphosphate [cytoplasm]

14. Fatty-acid-CoA ligase (hexadecenoate transport via vectoral Co-A coupling) (FACOAL161t2ppc)
   ATP [cytoplasm] + CoA [cytoplasm] + H+ [extracellular] + Hexadecenoate (n-C16:1) [extracellular] => AMP [cytoplasm] + H+ [cytoplasm] + Hexadecenoyl-CoA (n-C16:1CoA) [cytoplasm] + Diphosphate [cytoplasm]

15. Fatty-acid-CoA ligase (octadecanoate transport via vectoral Co-A coupling) (FACOAL180t2ppc)
   ATP [cytoplasm] + CoA [cytoplasm] + H+ [extracellular] + Octadecanoate (n-C18:0) [extracellular] => AMP [cytoplasm] + H+ [cytoplasm] + Diphosphate [cytoplasm] + Stearoyl-CoA (n-C18:0CoA) [cytoplasm]

16. Fatty-acid-CoA ligase (dodecanoate transport via vectoral Co-A coupling) (FACOAL120t2ppc)
   ATP [cytoplasm] + CoA [cytoplasm] + Dodecanoate (n-C12:0) [extracellular] + H+ [extracellular] => AMP [cytoplasm] + Dodecanoyl-CoA (n-C12:0CoA) [cytoplasm] + H+ [cytoplasm] + Diphosphate [cytoplasm]

17. Fatty-acid-CoA ligase (octanoate transport via vectoral Co-A coupling) (FACOAL80t2ppc)
   ATP [cytoplasm] + CoA [cytoplasm] + H+ [extracellular] + Octanoate (n-C8:0) [extracellular] => AMP [cytoplasm] + H+ [cytoplasm] + Octanoyl-CoA (n-C8:0CoA) [cytoplasm] + Diphosphate [cytoplasm]